Lactobacillus plantarum subsp. plantarum strain CGMCC 1.557 (Tjmoutinho/Lactobacillus): genome-scale metabolic model of Lactiplantibacillus plantarum subsp. plantarum
File 337330.9.xml in the GitHub repository Tjmoutinho/Lactobacillus.

The model has 1109 reactions, 1152 metabolites and 665 genes. Metabolites by compartment: cytosol 1053, extracellular 99.
The model file names no subsystems; reactions are grouped by the subsystem or pathway that their identifiers have in BiGG, VMH, KEGG or MetaCyc, so a group may be only a fragment of its pathway.

Subsystems (reactions, genes):
- Reactions with no subsystem: 282, 247
- Transport: 106, 112
- Exchange and demand reactions: 100, 0
- Purine metabolism: 46, 44
- Pyrimidine metabolism: 43, 45
- Glycolysis / Gluconeogenesis: 23, 42
- Arginine and proline metabolism: 21, 17
- Glycine, serine and threonine metabolism: 21, 28
- Cysteine and methionine metabolism: 18, 19
- Fatty acid biosynthesis: 18, 5
- Porphyrin and chlorophyll metabolism: 17, 4
- Galactose metabolism: 16, 19
- Phenylalanine, tyrosine and tryptophan biosynthesis: 16, 16
- Histidine metabolism: 15, 15
- Pentose phosphate pathway: 15, 20
- Alanine, aspartate and glutamate metabolism: 14, 19
- Amino sugar and nucleotide sugar metabolism: 14, 15
- Pentose and glucuronate interconversions: 11, 16
- Pantothenate and CoA biosynthesis: 11, 7
- One carbon pool by folate: 11, 7
- Folate biosynthesis: 10, 8
- Glycerophospholipid metabolism: 10, 12
- Terpenoid backbone biosynthesis: 9, 12
- Pyruvate metabolism: 9, 18
- Starch and sucrose metabolism: 8, 13
- Propanoate metabolism: 8, 14
- Riboflavin metabolism: 8, 6
- Thiamine metabolism: 8, 7
- Nicotinate and nicotinamide metabolism: 8, 10
- Peptidoglycan biosynthesis: 7, 5
- Streptomycin biosynthesis: 7, 9
- Lysine biosynthesis: 7, 4
- Vitamin B6 metabolism: 7, 4
- Fructose and mannose metabolism: 7, 8
- Glyoxylate and dicarboxylate metabolism: 7, 6
- Naphthalene degradation: 7, 6
- Ubiquinone and other terpenoid-quinone biosynthesis: 7, 8
- Primary bile acid biosynthesis: 6, 5
- Anthocyanin biosynthesis: 6, 1
- Glutathione metabolism: 5, 5
- Sphingolipid metabolism: 4, 3
- beta-Alanine metabolism: 4, 4
- Atrazine degradation: 4, 3
- Retinol metabolism: 4, 6
- Carbon fixation in photosynthetic organisms: 4, 6
- Glycerolipid metabolism: 4, 10
- Methane metabolism: 3, 5
- Phenylalanine metabolism: 3, 4
- Phosphonate and phosphinate metabolism: 3, 3
- Taurine and hypotaurine metabolism: 3, 5
- Geraniol degradation: 3, 1
- Steroid biosynthesis: 3, 1
- Lysine degradation: 3, 2
- Aminobenzoate degradation: 3, 2
- Valine, leucine and isoleucine degradation: 3, 1
- superpathway of chorismate metabolism: 3, 2
- Drug metabolism - cytochrome P450: 3, 5
- Tryptophan metabolism: 3, 2
- D-Glutamine and D-glutamate metabolism: 3, 3
- Limonene and pinene degradation: 2, 1
- Ascorbate and aldarate metabolism: 2, 2
- Inositol phosphate metabolism: 2, 1
- Arachidonic acid metabolism: 2, 1
- Ether lipid metabolism: 2, 1
- Polycyclic aromatic hydrocarbon degradation: 2, 1
- Chloroalkane and chloroalkene degradation: 2, 5
- Fatty Acid Degradation: 2, 5
- D-Alanine metabolism: 2, 2
- Carotenoid biosynthesis: 2, 3
- Glycosphingolipid biosynthesis - ganglio series: 2, 2
- Benzoate degradation: 2, 1
- Zeatin biosynthesis: 2, 1
- Drug metabolism - other enzymes: 2, 2
- Tyrosine metabolism: 2, 10
- Biosynthesis of siderophore group nonribosomal peptides: 1, 1
- S-adenosyl-L-methionine cycle I: 1, 1
- superpathway of purines degradation in plants: 1, 1
- homospermidine biosynthesis: 1, 1
- (aminomethyl)phosphonate degradation: 1, 1
- Tropane, piperidine and pyridine alkaloid biosynthesis: 1, 1
- 2-deoxy-D-glucose 6-phosphate degradation: 1, 1
- pyruvate fermentation to opines: 1, 1
- L-proline biosynthesis II (from arginine): 1, 4
- poly(ribitol phosphate) wall teichoic acid biosynthesis I (B. subtilis): 1, 1
- fructan biosynthesis: 1, 3
- glycerol degradation I: 1, 5
- citrate lyase activation: 1, 1
- Clavulanic acid biosynthesis: 1, 2
- Synthesis and degradation of ketone bodies: 1, 1
- Lipoic acid metabolism: 1, 2
- succinoglycan biosynthesis: 1, 3
- Flavone and flavonol biosynthesis: 1, 2
- Butanoate metabolism: 1, 1
- rubber biosynthesis: 1, 1
- Nitrogen metabolism: 1, 1
- sophoraflavanone G biosynthesis: 1, 1
- galactitol degradation: 1, 1
- glycerol degradation V: 1, 4
- heterolactic fermentation: 1, 2
- ATP biosynthesis: 1, 4
- Citrate cycle (TCA cycle): 1, 1
- Lipopolysaccharide biosynthesis: 1, 1
- superpathway of methylglyoxal degradation: 1, 2
- aerobic respiration I (cytochrome c): 1, 1
- dibenzothiophene desulfurization: 1, 3
- lactose degradation II: 1, 1
- Cyanoamino acid metabolism: 1, 1
- ophiobolin F biosynthesis: 1, 3
- Metabolism of xenobiotics by cytochrome P450: 1, 5
- L-methionine salvage from L-homocysteine: 1, 1
- L-lysine biosynthesis V: 1, 1
- Sesquiterpenoid and triterpenoid biosynthesis: 1, 1
- Styrene degradation: 1, 1
- C5-Branched dibasic acid metabolism: 1, 1
- sedoheptulose bisphosphate bypass: 1, 3
- pentose phosphate pathway (oxidative branch) I: 1, 1
- superpathway of pentose and pentitol degradation: 1, 1
- enterobacterial common antigen biosynthesis: 1, 0
- superpathway of ergosterol biosynthesis I: 1, 0
- L-isoleucine degradation I: 1, 0
- L-leucine degradation I: 1, 0

Biomass reaction GramPositiveBiomass auto biomass: 41.2914 ATP + 0.00793966 NAD + 0.00793966 NADP + 0.00793966 CoA + 0.00793966 FAD + 0.00793966 Pyridoxal phosphate + 0.00793966 S-Adenosyl-L-methionine + 0.261005 L-Glutamate + 0.00793966 Heme + 0.00793966 Mn2+ + 0.409331 Glycine + 0.00793966 Zn2+ + 0.267561 L-Alanine + 0.0424026 GTP + 0.323695 L-Lysine + 0.148326 L-Aspartate + 0.00793966 GSH + 0.00793966 Sulfate + 0.193398 L-Arginine + 0.0261242 CTP + 0.261005 L-Glutamine + 0.216753 L-Serine + 0.00793966 TPP + 0.00793966 Cu2+ + 0.113498 L-Methionine + 0.0282247 UTP + 0.00793966 Ca2+ + 0.0544956 L-Tryptophan + 0.176189 L-Phenylalanine + 41.257 H+ + 0.11104 L-Tyrosine + 0.056954 L-Cysteine + 0.00793966 Tetrahydrofolate + 0.00793966 Cl- + 0.34746 L-Leucine + 0.0149425 dATP + 0.00793966 Putrescine + 0.0819482 L-Histidine + 0.161028 L-Proline + 0.148326 L-Asparagine + 0.00793966 Co2+ + 0.307716 L-Valine + 0.186842 L-Threonine + 0.00793966 Calomide + 0.00793966 10-Formyltetrahydrofolate + 0.00793966 K+ + 0.00793966 Riboflavin + 0.0119325 dGTP + 0.00793966 Mg + 0.00793966 Spermidine + 0.270429 L-Isoleucine + 0.00793966 5-Methyltetrahydrofolate + 0.0119325 dCTP + 0.0149425 TTP + 0.00793966 Siroheme + 0.00180606 Bactoprenyl diphosphate + 0.00793966 Fe2+ + 0.00793966 fe3 + 0.00180606 tcam + 0.00793966 ACP + 0.00793966 2-Demethylmenaquinone 8 + 0.00793966 Menaquinone 8 + 0.00858713 phosphatidylethanolamine dioctadecanoyl + 0.00858713 Phosphatidylglycerol dioctadecanoyl + 0.00793966 Ubiquinone-8 + 0.00180606 Peptidoglycan polymer (n subunits) + 0.00180606 glycerol teichoic acid (n=45), linked, unsubstituted + 0.00180606 glycerol teichoic acid (n=45), linked, D-ala substituted + 0.00180606 glycerol teichoic acid (n=45), linked, glucose substituted + 0.00858713 Diisoheptadecanoylphosphatidylethanolamine + 0.00858713 Dianteisoheptadecanoylphosphatidylethanolamine + 0.00858713 Diisoheptadecanoylphosphatidylglycerol + 0.00858713 Dianteisoheptadecanoylphosphatidylglycerol + 0.00180606 Stearoyllipoteichoic acid (n=24), linked, unsubstituted + 0.00180606 Isoheptadecanoyllipoteichoic acid (n=24), linked, unsubstituted + 0.00180606 Anteisoheptadecanoyllipoteichoic acid (n=24), linked, unsubstituted + 0.00180606 Stearoyllipoteichoic acid (n=24), linked, glucose substituted + 0.00180606 Isoheptadecanoyllipoteichoic acid (n=24), linked, glucose substituted + 0.00180606 Anteisoheptadecanoyllipoteichoic acid (n=24), linked, glucose substituted + 0.00180606 Stearoyllipoteichoic acid (n=24), linked, N-acetyl-D-glucosamine + 0.00180606 Isoheptadecanoyllipoteichoic acid (n=24), linked, N-acetyl-D-glucosamine + 0.00180606 Anteisoheptadecanoyllipoteichoic acid (n=24), linked, N-acetyl-D-glucosamine + 0.00180606 Stearoyllipoteichoic acid (n=24), linked, D-alanine substituted + 0.00180606 Isoheptadecanoyllipoteichoic acid (n=24), linked, D-alanine substituted + 0.00180606 Anteisoheptadecanoyllipoteichoic acid (n=24), linked, D-alanine substituted + 0.00858713 Stearoylcardiolipin (B. subtilis) + 0.00858713 Isoheptadecanoylcardiolipin (B. subtilis) + 0.00858713 Anteisoheptadecanoylcardiolipin (B. subtilis) + Protein biosynthesis + DNA replication + RNA transcription => 45.354 H2O + 41.257 ADP + 41.2491 Phosphate + 0.184896 PPi + 0.00793966 Dimethylbenzimidazole + 0.00793966 Cobinamide + Biomass + 0.00793966 apo-ACP + 0.00722423 Peptidoglycan polymer (n-1 subunits)